A KEGG organism pathway
Organism: Parageobacillus thermoglucosidasius DSM 2542 (Prokaryotes > Bacteria > Bacilli > Parageobacillus)
The steps and any description are KEGG's general ones. This genome's genes are matched to them by orthology.

Reactions:
  2-Oxo-3-hydroxy-4-phosphobutanoate <=> O-Phospho-4-hydroxy-L-threonine. O-Phospho-4-hydroxy-L-threonine + 2-Oxoglutarate <=> 2-Oxo-3-hydroxy-4-phosphobutanoate + L-Glutamate (R05085, EC 2.6.1.52). Catalysed by phosphoserine aminotransferase: AOT13_06740.
  D-Ribose 5-phosphate + D-Glyceraldehyde 3-phosphate + L-Glutamine => Pyridoxal phosphate. D-Ribose 5-phosphate + D-Glyceraldehyde 3-phosphate + L-Glutamine <=> Pyridoxal phosphate + L-Glutamate + 3 H2O + Orthophosphate (R10089, EC 4.3.3.6). Catalysed by pyridoxal 5'-phosphate synthase pdxS subunit: AOT13_02995; pyridoxal 5'-phosphate synthase pdxT subunit: AOT13_02990.
  O-Phospho-4-hydroxy-L-threonine => 4-Hydroxy-L-threonine. O-Phospho-4-hydroxy-L-threonine + H2O <=> 4-Hydroxy-L-threonine + Orthophosphate (R05086, EC 4.2.3.1). Catalysed by threonine synthase: AOT13_00210, AOT13_01925.
  Pyridoxal => Pyridoxal phosphate. ATP + Pyridoxal <=> ADP + Pyridoxal phosphate (R00174, EC 2.7.1.35). Catalysed by pyridoxine kinase: AOT13_03380.
  Pyridoxine => Pyridoxine phosphate. ATP + Pyridoxine <=> ADP + Pyridoxine phosphate (R01909, EC 2.7.1.35). Catalysed by pyridoxine kinase: AOT13_03380.
  Pyridoxamine => Pyridoxamine phosphate. ATP + Pyridoxamine <=> ADP + Pyridoxamine phosphate (R02493, EC 2.7.1.35). Catalysed by pyridoxine kinase: AOT13_03380.

This pathway is Vitamin B6 metabolism - Parageobacillus thermoglucosidasius DSM 2542.
KEGG pathway ptl00750
Class: Metabolism > Metabolism of cofactors and vitamins

Modules complete in this genome:
  Pyridoxal phosphate biosynthesis, R5P + glyceraldehyde-3P + glutamine => pyridoxal-P (M00916)
